Thiamine metabolism in Limosilactobacillus fermentum
Subsystem of Lactobacillus fermentum strain RI-508 (Tjmoutinho/Lactobacillus), a genome-scale metabolic model of Limosilactobacillus fermentum. It holds 8 reactions and 9 genes.
The model file names no subsystems; reactions are grouped by the subsystem or pathway that their identifiers have in BiGG, VMH, KEGG or MetaCyc, so a group may be only a fragment of its pathway.

1. ATP:thiamine diphosphotransferase, EC 2.7.6.2
   ATP + Thiamin <-> AMP + TPP + H+  (cytosol)
   Genes: 1613_._128_._peg_._1701

2. ATP:thiamin-phosphate phosphotransferase, EC 2.7.4.16
   ATP + H+ + Thiamine phosphate <-> ADP + TPP  (cytosol)
   Genes: 1613_._128_._peg_._1840

3. Thiamin hydrolase, EC 3.5.99.2
   H2O + Thiamin -> H+ + Toxopyrimidine + 4-Methyl-5--2-hydroxyethyl-thiazole  (cytosol)
   Genes: 1613_._128_._peg_._165 or 1613_._128_._peg_._166

4. ATP:4-amino-5-hydroxymethyl-2-methylpyrimidine 5-phosphotransferase, EC 2.7.1.49
   ATP + Toxopyrimidine <-> ADP + H+ + 4-Amino-5-phosphomethyl-2-methylpyrimidine  (cytosol)
   Genes: 1613_._128_._peg_._1555 or 1613_._128_._peg_._1557

5. ATP:4-amino-2-methyl-5-phosphomethylpyrimidine phosphotransferase, EC 2.7.4.7
   ATP + H+ + 4-Amino-5-phosphomethyl-2-methylpyrimidine <-> ADP + 4-Amino-2-methyl-5-diphosphomethylpyrimidine  (cytosol)
   Genes: 1613_._128_._peg_._1555 or 1613_._128_._peg_._1557

6. 2-methyl-4-amino-5-hydroxymethylpyrimidine-diphosphate:4-methyl-5-(2-phosphoethyl)-thiazole 2-methyl-4-aminopyridine-5-methenyltransferase, EC 2.5.1.3
   4-Methyl-5--2-phosphoethyl-thiazole + 4-Amino-2-methyl-5-diphosphomethylpyrimidine <-> PPi + Thiamine phosphate  (cytosol)
   Genes: 1613_._128_._peg_._1556

7. ATP:4-methyl-5-(2-hydroxyethyl)-thiazole 2-phosphotransferase, EC 2.7.1.50
   ATP + 4-Methyl-5--2-hydroxyethyl-thiazole <-> ADP + H+ + 4-Methyl-5--2-phosphoethyl-thiazole  (cytosol)
   Genes: 1613_._128_._peg_._1558

8. 1-Deoxy-D-xylulose-5-phosphate pyruvate-lyase (carboxylating), EC 2.2.1.7
   Pyruvate + H+ + Glyceraldehyde3-phosphate -> CO2 + 1-deoxy-D-xylulose5-phosphate  (cytosol)
   Genes: 1613_._128_._peg_._1323